Organism: Saccharomyces cerevisiae S288C
Source: YMDB

Reactions of these enzymes among the pathway's metabolites
1. PA(12:0/16:0) + Hydrogen Ion + Cytidine triphosphate => Pyrophosphate + CDP-DG(12:0/16:0); enzyme: Phosphatidate cytidylyltransferase (CDS1), Phosphatidate cytidylyltransferase, mitochondrial (TAM41)
2. CDP-DG(12:0/16:0) + Glycerol 3-phosphate => PGP(16:0/16:0) + Hydrogen Ion + Cytidine monophosphate; enzyme: CDP-diacylglycerol--glycerol-3-phosphate 3-phosphatidyltransferase (PGS1)
3. PGP(16:0/16:0) + water => phosphate + PG(16:0/16:0); enzyme: Phosphatidylglycerophosphatase GEP4, mitochondrial (GEP4)
4. PG(16:0/16:0) + CDP-DG(18:1(9Z)/26:1(11Z)) => Cytidine monophosphate + Hydrogen Ion + CL(12:0/16:0/18:1(9Z)/26:1(11Z)); enzyme: Cardiolipin synthase (CRD1)
5. CL(12:0/16:0/18:1(9Z)/26:1(11Z)) => 1-MLCL(0:0/12:0/16:0/18:1(9Z)); enzyme: Cld1p (N1P9W4)
6. 2-MLCL(12:0/16:0/18:1(9Z)/0:0) => CL(12:0/16:0/18:1(9Z)/26:1(11Z)); enzyme: Taz1p (N1NWI7)

Proteins
Probable 1-acyl-sn-glycerol-3-phosphate acyltransferase (SLC1, YDL052C, P33333); Glycerol-3-phosphate O-acyltransferase 1 (GPT1, YBL011W, P32784); Glycerol-3-phosphate O-acyltransferase 2 (GPT2, YKR067W, P36148); Lysophospholipid acyltransferase (ALE1, YOR175C, Q08548); CDP-diacylglycerol--glycerol-3-phosphate 3-phosphatidyltransferase (PGS1, YCL004W, P25578); Phosphatidate cytidylyltransferase (CDS1, YBR029C, P38221); Cardiolipin synthase (CRD1, YDL142C, Q07560); Lipase 5 (TGL5, YOR081C, Q12043); Lipase 4 (TGL4, YKR089C, P36165); Phosphatidylglycerophosphatase GEP4, mitochondrial (GEP4, YHR100C, P38812); Taz1p (N1NWI7); Cld1p (N1P9W4); Mitochondrial distribution and morphology protein 35 (MDM35, YKL053C-A, O60200); Mitochondrial distribution and morphology protein 10 (MDM10, YAL010C, P18409); Maintenance of mitochondrial morphology protein 1 (MMM1, YLL006W, P41800); Mitochondrial distribution and morphology protein 34 (MDM34, YGL219C, P53083); Phosphatidate cytidylyltransferase, mitochondrial (TAM41, YGR046W, P53230); Protein UPS1, mitochondrial (UPS1, YLR193C, Q05776); Lysophosphatidic acid:oleoyl-CoA acyltransferase 1 (LOA1, YPR139C, Q06508); Mitochondrial distribution and morphology protein 12 (MDM12, YOL009C, Q92328)

Metabolites
Coenzyme A; Glycerol 3-phosphate; Pyrophosphate; LPA(16:0/0:0); Cytidine triphosphate; Palmityl-CoA; Dihydroxyacetone phosphate; Cytidine monophosphate; NADPH; NADP; hexadec-2-enoyl-CoA; palmitoyl-CoA; hydron; water; phosphate; PA(12:0/16:0); PA(16:0/16:1(9Z)); CL(12:0/16:0/18:1(9Z)/26:1(11Z)); 1-MLCL(0:0/12:0/16:0/18:1(9Z)); 2-MLCL(12:0/16:0/18:1(9Z)/0:0); CDP-DG(12:0/16:0); CDP-DG(18:1(9Z)/26:1(11Z)); PGP(16:0/16:0); PG(16:0/16:0); Glycerone phosphate

Pathway: Cardiolipin Biosynthesis CL(12:0/16:0/18:1(9Z)/26:1(11Z)) (PW007254)